A KEGG organism pathway
Organism: Clostridium beijerinckii NCIMB 14988 (Prokaryotes > Bacteria > Clostridia > Clostridium)
The steps and any description are KEGG's general ones. This genome's genes are matched to them by orthology.

[Reactions]
Isocitrate <=> Oxalosuccinate. Isocitrate + NADP+ <=> Oxalosuccinate + NADPH + H+ (R01899, EC 1.1.1.42). Catalysed by isocitrate dehydrogenase: LF65_04708.
Oxalosuccinate <=> 2-Oxoglutarate. Oxalosuccinate <=> 2-Oxoglutarate + CO2 (R00268, EC 1.1.1.42). Catalysed by isocitrate dehydrogenase: LF65_04708.
2-Oxoglutarate <=> Succinyl-CoA. 2 Reduced ferredoxin + Succinyl-CoA + CO2 + 2 H+ <=> 2 Oxidized ferredoxin + 2-Oxoglutarate + CoA (R01197, EC 1.2.7.11, 1.2.7.3). Catalysed by 2-oxoglutarate/2-oxoacid ferredoxin oxidoreductase subunit alpha: LF65_04105, LF65_04549; 2-oxoglutarate/2-oxoacid ferredoxin oxidoreductase subunit beta: LF65_04106, LF65_04548.
Fumarate <=> (S)-Malate. (S)-Malate <=> Fumarate + H2O (R01082, EC 4.2.1.2). Catalysed by fumarate hydratase subunit alpha: LF65_00227; fumarate hydratase subunit beta: LF65_00228.
Pyruvate <=> Acetyl-CoA. 2 Reduced ferredoxin + Acetyl-CoA + CO2 + 2 H+ <=> 2 Oxidized ferredoxin + Pyruvate + CoA (R01196, EC 1.2.7.1, 1.2.7.11). Catalysed by 2-oxoglutarate/2-oxoacid ferredoxin oxidoreductase subunit alpha: LF65_04105, LF65_04549; 2-oxoglutarate/2-oxoacid ferredoxin oxidoreductase subunit beta: LF65_04106, LF65_04548; pyruvate-ferredoxin/flavodoxin oxidoreductase: LF65_01551, LF65_02013, LF65_04841.
Pyruvate => Oxaloacetate. ATP + Pyruvate + HCO3- <=> ADP + Orthophosphate + Oxaloacetate (R00344, EC 6.4.1.1). Catalysed by pyruvate carboxylase: LF65_05578.

The pathway described above: Citrate cycle (TCA cycle) - Clostridium beijerinckii NCIMB 14988
KEGG pathway cbei00020
Class: Metabolism > Carbohydrate metabolism

[Modules complete in this genome]
Pyruvate oxidation, pyruvate => acetyl-CoA (M00307)
